2702.467 (emmamglass/bacterialvaginosis_interactions): Metabolism of xenobiotics by cytochrome P450
Organism: Gardnerella vaginalis
19 reactions and 1 gene.
The model file names no subsystems; reactions are grouped by the subsystem or pathway that their identifiers have in BiGG, VMH, KEGG or MetaCyc, so a group may be only a fragment of its pathway.
Identifiers like abs:AZOBR_p1130155 are KEGG genes, often of other species, which seem to stand in for this genome's matching genes.

1. glutathione-S-transferase (rxn16246_c), EC 2.5.1.18
   GSH + 2,3-Epoxyaflatoxin B1 <-> Aflatoxin B1exo-8,9-epoxide-GSH  (cytosol)
   Genes: abs:AZOBR_p1130155

2. 1,1-Dichloroethylene-Epoxide:Glutathione S-(Chloroepoxyethyl)Transferase [2-(S-Glutathionyl)Acetyl-Chloride-Forming] (rxn04895_c), EC 2.5.1.18
   2,2-Dichlorooxirane + GSH <-> 2-(S-Glutathionyl)acetyl chloride + Cl- + H+  (cytosol)
   Genes: abs:AZOBR_p1130155

3. Trichloroethene:Glutathione S-(1,2-Dichlorovinyl)Transferase (rxn04903_c), EC 2.5.1.18
   TCE + GSH <-> DCVG + H+ + Cl-  (cytosol)
   Genes: abs:AZOBR_p1130155

4. 2-(S-Glutathionyl)Acetyl-Chloride:Glutathione 2-(S-Glutathionyl)Acetyltransferase (rxn07181_c), EC 2.5.1.18
   GSH + 2-(S-Glutathionyl)acetyl chloride <-> 2-(S-Glutathionyl)acetyl glutathione + H+ + Cl-  (cytosol)
   Genes: abs:AZOBR_p1130155

5. Chloroacetyl-Chloride:Glutathione S-Chloroacetyltransferase (rxn04896_c), EC 2.5.1.18
   Chloroacetyl chloride + GSH <-> S-(2-Chloroacetyl)glutathione + H+ + Cl-  (cytosol)
   Genes: abs:AZOBR_p1130155

6. 1-Nitro-5-Hydroxy-6-Glutathionyl-5,6-Dihydronaphthalene Glutathione-Lyase (Epoxide-Forming) (rxn04832_c), EC 2.5.1.18
   1-Nitronaphthalene-5,6-oxide + GSH <-> 1-Nitro-5-hydroxy-6-glutathionyl-5,6-dihydronaphthalene  (cytosol)
   Genes: abs:AZOBR_p1130155

7. 1-Nitro-7-Hydroxy-8-Glutathionyl-7,8-Dihydronaphthalene Glutathione-Lyase (Epoxide-Forming) (rxn04830_c), EC 2.5.1.18
   1-Nitronaphthalene-7,8-oxide + GSH <-> 1-Nitro-7-hydroxy-8-glutathionyl-7,8-dihydronaphthalene  (cytosol)
   Genes: abs:AZOBR_p1130155

8. 2,3-Dihydro-2-S-Glutathionyl-3-Hydroxy Bromobenzene Glutathione-Lyase (Epoxide-Forming) (rxn04873_c), EC 2.5.1.18
   Bromobenzene-2,3-oxide + GSH <-> 2,3-Dihydro-2-S-glutathionyl-3-hydroxy bromobenzene  (cytosol)
   Genes: abs:AZOBR_p1130155

9. 7,8-dihydro-7-hydroxy-8-S-glutathionyl-benzo[a]pyrene hydrolase (rxn15652_c), EC 2.5.1.18
   Benzo[a]pyrene-cis-7,8-dihydrodiol + GSH <-> 7,8-Dihydro-7-hydroxy-8-S-glutathionyl-benzo[a]pyrene + H2O  (cytosol)
   Genes: abs:AZOBR_p1130155

10. (1S)-Hydroxy-(2S)-Glutathionyl-1,2-Dihydronaphthalene Glutathione-Lyase (Epoxide-Forming) (rxn04811_c), EC 2.5.1.18
   (1S,2R)-Naphthalene epoxide + GSH <-> (1S)-Hydroxy-(2S)-glutathionyl-1,2-dihydronaphthalene  (cytosol)
   Genes: abs:AZOBR_p1130155

11. S-(2,2-Dichloro-1-Hydroxy)Ethyl-Glutathione 2,2-Dichloroacetaldehyde-Lyase (Glutathione-Forming) (rxn04894_c), EC 2.5.1.18
   2,2-Dichloroacetaldehyde + GSH <-> S-(2,2-Dichloro-1-hydroxy)ethyl glutathione  (cytosol)
   Genes: abs:AZOBR_p1130155

12. 4,5-Dihydro-4-Hydroxy-5-S-Glutathionyl-Benzo[A]Pyrene Glutathione-Lyase (Epoxide-Forming) (rxn04886_c), EC 2.5.1.18
   Benzo[a]pyrene-4,5-oxide + GSH <-> 4,5-Dihydro-4-hydroxy-5-S-glutathionyl-benzo[a]pyrene  (cytosol)
   Genes: abs:AZOBR_p1130155

13. 2-Bromoacetaldehyde:Glutathione S-(Formylmethyl)Transferase (rxn31883_c), EC 2.5.1.18
   2-Bromoacetaldehyde + GSH <-> HBr + S-(Formylmethyl)glutathione + H+  (cytosol)
   Genes: abs:AZOBR_p1130155

14. 1,2-Dibromoethane:Glutathione Ethylenetransferase (rxn32152_c), EC 2.5.1.18
   1,2-Dibromoethane + GSH <-> Glutathione episulfonium ion + H+ + 2 HBr  (cytosol)
   Genes: abs:AZOBR_p1130155

15. (1R)-Glutathionyl-(2R)-Hydroxy-1,2-Dihydronaphthalene Glutathione-Lyase (Epoxide-Forming) (rxn04810_c), EC 2.5.1.18
   GSH + (1S,2R)-Naphthalene epoxide <-> (1R)-Glutathionyl-(2R)-hydroxy-1,2-dihydronaphthalene  (cytosol)
   Genes: abs:AZOBR_p1130155

16. 3,4-Dihydro-3-Hydroxy-4-S-Glutathionyl Bromobenzene Glutathione-Lyase (Epoxide-Forming) (rxn04872_c), EC 2.5.1.18
   Bromobenzene-3,4-oxide + GSH <-> 3,4-Dihydro-3-hydroxy-4-S-glutathionyl bromobenzene  (cytosol)
   Genes: abs:AZOBR_p1130155

17. 1-Nitro-5-Glutathionyl-6-Hydroxy-5,6-Dihydronaphthalene Glutathione-Lyase (Epoxide-Forming) (rxn04833_c), EC 2.5.1.18
   GSH + 1-Nitronaphthalene-5,6-oxide <-> 1-Nitro-5-glutathionyl-6-hydroxy-5,6-dihydronaphthalene  (cytosol)
   Genes: abs:AZOBR_p1130155

18. (1R)-Hydroxy-(2R)-Glutathionyl-1,2-Dihydronaphthalene Glutathione-Lyase (Epoxide-Forming) (rxn04809_c), EC 2.5.1.18
   (1R,2S)-Naphthalene epoxide + GSH <-> (1R)-Hydroxy-(2R)-glutathionyl-1,2-dihydronaphthalene  (cytosol)
   Genes: abs:AZOBR_p1130155

19. 1-Nitro-7-Glutathionyl-8-Hydroxy-7,8-Dihydronaphthalene Glutathione-Lyase (Epoxide-Forming) (rxn04831_c), EC 2.5.1.18
   GSH + 1-Nitronaphthalene-7,8-oxide <-> 1-Nitro-7-glutathionyl-8-hydroxy-7,8-dihydronaphthalene  (cytosol)
   Genes: abs:AZOBR_p1130155